One subsystem of Recon3_3 (opencobra/COBRA.papers), a genome-scale metabolic model of Homo sapiens: 16 reactions and 16 genes.
The model file names no subsystems; reactions are grouped by the subsystem or pathway that their identifiers have in BiGG, VMH, KEGG or MetaCyc, so a group may be only a fragment of its pathway.

1. Alanine-Glyoxylate Transaminase (Irreversible), Mitochondrial, EC 2.6.1.44
   L-Alanine + Glyoxylate → Pyruvate + Glycine  (mitochondrion)
   Genes: AGXT2 or ETNPPL
   Evidence: PMID 15240345, 9038835, 9783918

2. Alanine-Glyoxylate Transaminase (Irreversible),, Peroxisomal, EC 2.6.1.44
   L-Alanine + Glyoxylate → Pyruvate + Glycine  (peroxisome)
   Genes: AGXT
   Evidence: PMID 1703535, 9038835, 9783918

3. L-Asparaginase, Mitochondrial, EC 3.5.1.1
   H2O + L-Asparagine → L-Aspartate + Ammonium  (mitochondrion)
   Genes: ASRGL1
   Evidence: PMID 11984834

4. Aspartate N-Acetyltransferase, Mitochondrial, EC 2.3.1.17
   L-Aspartate + Acetyl Coenzyme A → H+ + CoA + N-Acetyl-L-Aspartate  (mitochondrion)
   Evidence: PMID 11279290

5. Aspartate Transaminase, EC 2.6.1.1
   2-Oxoglutarate + L-Aspartate ⇌ L-Glutamate + Oxaloacetate  (mitochondrion)
   Genes: GOT2
   Evidence: PMID 6930651

6. D-Aspartate Oxidase, Peroxisomal, EC 1.4.3.1
   Oxygen + H2O + D-Aspartate → Hydrogen Peroxide + Ammonium + Oxaloacetate  (peroxisome)
   Genes: DDO or DDO
   Evidence: PMID 12209855, 9820813

7. N-Acetyl-L-Aspartate Amidohydrolase, EC 3.5.1.15
   H2O + N-Acetyl-L-Aspartate → L-Aspartate + Acetate  (cytosol)
   Genes: ASPA or ACY3
   Evidence: PMID 8252036

8. N-Acyl-Aliphatic-L-Amino Acid Amidohydrolase, EC 3.5.1.14
   H2O + N-Acetyl-L-Alanine ⇌ Acetate + L-Alanine  (cytosol)
   Evidence: PMID 9518469

9. L-Alanine Transaminase, EC 2.6.1.2
   2-Oxoglutarate + L-Alanine ⇌ Pyruvate + L-Glutamate  (cytosol)
   Genes: GPT or GPT2
   Evidence: PMID 11863375

10. Aspartate Transaminase, EC 2.6.1.1
   2-Oxoglutarate + L-Aspartate ⇌ L-Glutamate + Oxaloacetate  (cytosol)
   Genes: GOT1
   Evidence: PMID 2225456, 6930651

11. Gamma-Glutamyltransferase, EC 2.3.2.2
   L-Alanine + Reduced Glutathione ⇌ L-Cysteinylglycine + Gama-L-Glutamyl-L-Alanine  (cytosol)
   Evidence: PMID 7892271

12. Alanine Racemase, EC 5.1.1.1
   L-Alanine ⇌ D-Alanine  (cytosol)
   Genes: PLPBP

13. Asparagine Synthase (Glutamine-Hydrolysing), EC 6.3.5.4
   H2O + ATP + L-Aspartate + L-Glutamine → H+ + L-Glutamate + AMP + Diphosphate + L-Asparagine  (cytosol)
   Genes: ASNS or ASNS or ASNS
   Evidence: PMID 2564390, 2886907

14. L-Asparagine Amidohydrolase / Cyanoamino Acid Metabolism / Nitrogen Metabolism Ec:3.5.1.1 Ec:3.5.1.38
   H2O + L-Asparagine → Ammonium + L-Aspartate  (cytosol)
   Genes: ASPG
   Evidence: PMID 4311065, 4894450

15. 2-Oxoglutaramate Amidohydrolase, EC 3.5.1.3
   H2O + 2-Oxoglutaramate → Ammonium + 2-Oxoglutarate  (cytosol)
   Genes: NIT2
   Evidence: PMID 3003502, 319948, 4436326, 5114531, 894284

16. Amino-Acid N-Acetyltransferase, EC 2.3.1.1
   Acetyl Coenzyme A + L-Alanine ⇌ H+ + CoA + N-Acetyl-L-Alanine  (mitochondrion)
   Genes: NAGS
   Evidence: PMID 12459178, 12594532

Subsystem: Alanine and Aspartate Metabolism